Pathway: Nucleotide excision repair - Rhizobium sp. SRDI969
KEGG pathway rhis03420
Organism: Rhizobium sp. SRDI969 (Prokaryotes > Bacteria > Alphaproteobacteria > Rhizobium)
Derived from the reference map by orthology, which does not show that the pathway is active here.
Only part of this genome's gene assignments is listed here.
Class: Genetic Information Processing > Replication and repair

Genes
  ligA (N2A41_14130): DNA ligase (NAD+) [K01972; EC 6.5.1.2]
  polA (N2A41_23060): DNA polymerase I [K02335; EC 2.7.7.7]
  uvrB (N2A41_12470): excinuclease ABC subunit B [K03702]
